Generated by homology with MetaCyc database (JunGeng/Microbiota-D3): UDP-N-acetyl-D-galactosamine biosynthesis II
Organism: Bacteroides xylanisolvens
4 reactions and 9 genes.

reaction | equation | compartment | EC | gene rule | PMID
GLUCOSAMINE-6-P-DEAMIN-RXN: glucosamine 6-phosphate isomerase;glucosamine-6-phosphate deaminase | alpha-D-glucosamine 6-phosphate + H2O ⇌ ammonium + beta-D-fructofuranose 6-phosphate | system | 3.5.99.6 | nagB [WP_004301540.1] or WP_118196484.1 or WP_141408766.1 | -
PGLUCISOM-RXN: phosphohexose isomerase;phosphoglucose isomerase;glucose-6-phosphate isomerase;Glucose-6-phosphate isomerase;glucose 6-phosphate isomerase | D-glucose-6-phosphate ⇌ beta-D-fructofuranose 6-phosphate | system | 5.3.1.9 | WP_004299377.1 | -
GLUCOKIN-RXN: glucokinase;alpha-D-glucopyranose 6-kinase;ATP:D-glucose 6-phosphotransferase;hexokinase | ATP + D-Glucose → ADP + D-glucose-6-phosphate + H+ | system | 2.7.1.1, 2.7.1.2 | INE92_RS20545 [WP_004310376.1] or WP_008026640.1 or WP_141408776.1 or WP_141409035.1 | -
UDP-N-ACETYLGLUCOSAMINE-4-EPIMERASE-RXN: UDP-N-acetylglucosamine C4-epimerase;UDP-N-acetylgalactosamine 4-epimerase;UDP-N-acetylglucosamine 4-epimerase;UDP-N-acetylglucosamine 4'-epimerase;UDP-N-acetyl-glucosamine 4-epimerase | UDP-N-acetyl-alpha-D-glucosamine ⇌ UDP-N-acetyl-alpha-D-galactosamine | system | 5.1.3.7 | WP_009039487.1 | -

Genes: nagB, WP_118196484.1, WP_141408766.1, INE92_RS20545, WP_008026640.1, WP_141408776.1, WP_141409035.1, WP_009039487.1, WP_004299377.1